AGORA2 Streptococcus parasanguinis ATCC 903: Glycine, serine, alanine, and threonine metabolism
Organism: Streptococcus parasanguinis ATCC 903
11 reactions and 15 genes.

- L-aspartate + ATP → 4-Phospho-L-aspartate + ADP in the cytosol. aspartate kinase, irreversible, encoded by 888048.3.1917.peg.
- L-Aspartate 4-semialdehyde + NADP+ + phosphate ⇌ 4-Phospho-L-aspartate + H+ + NADPH in the cytosol. aspartate-semialdehyde dehydrogenase (EC 1.2.1.11), encoded by 888048.3.493_2.peg.
- Choline + NAD+ → betaine aldehyde + H+ + NADH in the cytosol. choline dehydrogenase (EC 1.1.1.-, 1.1.1.1), encoded by g.3590.peg.188 or g.3590.peg.61 or g.3590.peg.1817 or g.3590.peg.783 or g.3590.peg.833.
- S-Aminomethyldihydrolipoylprotein + 5,6,7,8-Tetrahydrofolate → Dihydrolipolprotein + 5,10-Methylenetetrahydrofolate + Ammonium in the cytosol. glycine cleavage complex (EC 2.1.2.10), encoded by g.3590.peg.183.
- L-serine + 5,6,7,8-Tetrahydrofolate ⇌ Glycine + H2O + 5,10-Methylenetetrahydrofolate in the cytosol. Glycine Hydroxymethyltransferase, Reversible (EC 2.1.2.1), encoded by 888048.3.439.peg.
- L-homoserine + NAD+ ⇌ L-Aspartate 4-semialdehyde + H+ + NADH in the cytosol. homoserine dehydrogenase (NADH) (EC 1.1.1.3), encoded by 888048.3.654.peg.
- L-homoserine + NADP+ ⇌ L-Aspartate 4-semialdehyde + H+ + NADPH in the cytosol. homoserine dehydrogenase (NADPH) (EC 1.1.1.3), encoded by 888048.3.654.peg.
- ATP + L-homoserine → ADP + H+ + O-phosphonato-L-homoserine(2-) in the cytosol. homoserine kinase (EC 2.7.1.39), encoded by 888048.3.653_6.peg.
- H2O + O-phosphonato-L-homoserine(2-) → phosphate + L-threonine in the cytosol. Threonine Synthase (EC 4.2.3.1), encoded by 888048.3.1498.peg.
- L-threonine → 2-Oxobutanoate + Ammonium in the cytosol. L-Threonine Deaminase (EC 4.3.1.19), encoded by 888048.3.1812_1.peg.
- H2O + O-Phospho-L-serine → phosphate + L-serine in the cytosol. Phosphoserine Phosphatase (L-Serine) (EC 3.1.3.3), encoded by 888048.3.204_4.peg or 888048.3.781_4.peg.

Genes: 888048.3.493_2.peg, 888048.3.1917.peg, g.3590.peg.188, g.3590.peg.61, g.3590.peg.1817, g.3590.peg.783, g.3590.peg.833, g.3590.peg.183, 888048.3.439.peg, 888048.3.654.peg, 888048.3.653_6.peg, 888048.3.204_4.peg, 888048.3.781_4.peg, 888048.3.1812_1.peg, 888048.3.1498.peg